Cardiolipin Biosynthesis CL(i-12:0/i-12:0/23:0/23:0) (SMP0554115)

Organism: Bos taurus
Category: Metabolite Pathway / Metabolic
Propagated by homology from SMP0376001

Summary
Cardiolipin (CL) is an important component of the inner mitochondrial membrane where it constitutes about 20% of the total lipid composition. It is essential for the optimal function of numerous enzymes that are involved in mitochondrial energy metabolism (Wikipedia). Cardiolipin biosynthesis occurs mainly in the mitochondria, but there also exists an alternative synthesis route for CDP-diacylglycerol that takes place in the endoplasmic reticulum. This second route may supplement this pathway. All membrane-localized enzymes are coloured dark green in the image. First, dihydroxyacetone phosphate (or glycerone phosphate) from glycolysis is used by the cytosolic enzyme glycerol-3-phosphate dehydrogenase [NAD(+)] to synthesize sn-glycerol 3-phosphate. Second, the mitochondrial outer membrane enzyme glycerol-3-phosphate acyltransferase esterifies an acyl-group to the sn-1 position of sn-glycerol 3-phosphate to form 1-acyl-sn-glycerol 3-phosphate (lysophosphatidic acid or LPA). Third, the enzyme 1-acyl-sn-glycerol-3-phosphate acyltransferase converts LPA into phosphatidic acid (PA or 1,2-diacyl-sn-glycerol 3-phosphate) by esterifying an acyl-group to the sn-2 position of the glycerol backbone. PA is then transferred to the inner mitochondrial membrane to continue cardiolipin synthesis. Fourth, magnesium-dependent phosphatidate cytidylyltransferase catalyzes the conversion of PA into CDP-diacylglycerol. Fifth, CDP-diacylglycerol--glycerol-3-phosphate 3-phosphatidyltransferase synthesizes phosphatidylglycerophosphate (PGP). Sixth, phosphatidylglycerophosphatase and protein-tyrosine phosphatase dephosphorylates PGP to form phosphatidylglycerol (PG). Last, cardiolipin synthase catalyzes the synthesis of cardiolipin by transferring a phosphatidyl group from a second CDP-diacylglycerol to PG. It requires a divalent metal cation cofactor.

Proteins
Glycerol-3-phosphate dehydrogenase [NAD(+)], cytoplasmic (GPD1, Q5EA88); Glycerol-3-phosphate dehydrogenase [NAD(+)], cytoplasmic (GPD1, Q2HJE6); Phosphatidate cytidylyltransferase 2 (CDS2, A0JNC1); CDP-diacylglycerol--glycerol-3-phosphate 3-phosphatidyltransferase, mitochondrial (PGS1, Q2KJ28); Glycerol-3-phosphate acyltransferase; 1-Acyl-sn-glycerol-3-phosphate acyltransferase epsilon; Phosphatidylglycerophosphatase and protein-tyrosine phosphatase 1; Cardiolipin synthase

Genes in the diagram
GPAM, AGPAT4, PTPMT1, CRLS1

Metabolites
CDP-DG(i-12:0/i-12:0); Coenzyme A; Cytidine monophosphate; Cytidine triphosphate; Dihydroxyacetone phosphate; Glycerol 3-phosphate; Hydrogen Ion; Isododecanoyl-CoA; LysoPA(i-12:0/0:0); NAD; NADH; PA(i-12:0/i-12:0); PG(16:0/16:0); PGP(i-12:0/i-12:0); Phosphate; Pyrophosphate; Water

Reactions among these elements
1. Dihydroxyacetone phosphate + NADH => Glycerol 3-phosphate + NAD; enzyme: Glycerol-3-phosphate dehydrogenase [NAD(+)], cytoplasmic (GPD1)
2. Isododecanoyl-CoA + Glycerol 3-phosphate => Coenzyme A + LysoPA(i-12:0/0:0); enzyme: Glycerol-3-phosphate acyltransferase
3. LysoPA(i-12:0/0:0) + Isododecanoyl-CoA => PA(i-12:0/i-12:0) + Coenzyme A; enzyme: 1-Acyl-sn-glycerol-3-phosphate acyltransferase epsilon
4. Cytidine triphosphate + PA(i-12:0/i-12:0) => Pyrophosphate + CDP-DG(i-12:0/i-12:0); enzyme: Phosphatidate cytidylyltransferase 2
5. CDP-DG(i-12:0/i-12:0) + Glycerol 3-phosphate => PGP(i-12:0/i-12:0) + Cytidine monophosphate; enzyme: CDP-diacylglycerol--glycerol-3-phosphate 3-phosphatidyltransferase, mitochondrial

References
PMID 16305752, PMID 16276094, PMID 19393038